Cardiolipin Biosynthesis CL(14:0/i-16:0/i-21:0/i-22:0) (SMP0203798)

Organism: Homo sapiens
Category: Metabolite Pathway / Metabolic

Description:
Cardiolipin (CL) is an important component of the inner mitochondrial membrane where it constitutes about 20% of the total lipid composition. It is essential for the optimal function of numerous enzymes that are involved in mitochondrial energy metabolism (Wikipedia). Cardiolipin biosynthesis occurs mainly in the mitochondria, but there also exists an alternative synthesis route for CDP-diacylglycerol that takes place in the endoplasmic reticulum. This second route may supplement this pathway. All membrane-localized enzymes are coloured dark green in the image. First, dihydroxyacetone phosphate (or glycerone phosphate) from glycolysis is used by the cytosolic enzyme glycerol-3-phosphate dehydrogenase [NAD(+)] to synthesize sn-glycerol 3-phosphate. Second, the mitochondrial outer membrane enzyme glycerol-3-phosphate acyltransferase esterifies an acyl-group to the sn-1 position of sn-glycerol 3-phosphate to form 1-acyl-sn-glycerol 3-phosphate (lysophosphatidic acid or LPA). Third, the enzyme 1-acyl-sn-glycerol-3-phosphate acyltransferase converts LPA into phosphatidic acid (PA or 1,2-diacyl-sn-glycerol 3-phosphate) by esterifying an acyl-group to the sn-2 position of the glycerol backbone. PA is then transferred to the inner mitochondrial membrane to continue cardiolipin synthesis. Fourth, magnesium-dependent phosphatidate cytidylyltransferase catalyzes the conversion of PA into CDP-diacylglycerol. Fifth, CDP-diacylglycerol--glycerol-3-phosphate 3-phosphatidyltransferase synthesizes phosphatidylglycerophosphate (PGP). Sixth, phosphatidylglycerophosphatase and protein-tyrosine phosphatase dephosphorylates PGP to form phosphatidylglycerol (PG). Last, cardiolipin synthase catalyzes the synthesis of cardiolipin by transferring a phosphatidyl group from a second CDP-diacylglycerol to PG. It requires a divalent metal cation cofactor.

Reactions among these elements:
1. Dihydroxyacetone phosphate + NADH => Glycerol 3-phosphate + NAD; catalyst: Glycerol-3-phosphate dehydrogenase [NAD(+)], cytoplasmic (GPD1)
2. Tetradecanoyl-CoA  + Glycerol 3-phosphate => Coenzyme A + LysoPA(14:0/0:0); catalyst: Glycerol-3-phosphate acyltransferase (GPAM), glycerol-3-phosphate acyltransferase

Proteins:
Glycerol-3-phosphate dehydrogenase [NAD(+)], cytoplasmic (GPD1, P21695); 1-Acyl-sn-glycerol-3-phosphate acyltransferase epsilon (AGPAT5, Q9NUQ2); Phosphatidate cytidylyltransferase 2 (CDS2, O95674); CDP-diacylglycerol--glycerol-3-phosphate 3-phosphatidyltransferase, mitochondrial (PGS1, Q32NB8); Phosphatidylglycerophosphatase and protein-tyrosine phosphatase 1 (PTPMT1, Q8WUK0); Cardiolipin synthase (CRLS1, Q9UJA2); Glycerol-3-phosphate acyltransferase

Genes in the diagram:
GPAM

Metabolites:
CDP-DG(i-21:0/i-22:0); Coenzyme A; Cytidine monophosphate; Cytidine triphosphate; Dihydroxyacetone phosphate; Glycerol 3-phosphate; Hydrogen Ion; Isohexadecanoyl-CoA; LysoPA(14:0/0:0); NAD; NADH; PG(16:0/16:0); Phosphate; Pyrophosphate; Tetradecanoyl-CoA ; Water

References:
PMID 16678169, PMID 21173190, PMID 22409430, PMID 18238778, PMID 24549054, PMID 7772607, PMID 14702039, PMID 17974005